A KEGG organism pathway
Organism: Escherichia coli O6:K2:H1 CFT073 (UPEC) (Prokaryotes > Bacteria > Enterobacteria > Escherichia)
Projected from a reference pathway through KEGG orthologs, so not all of it need apply to this organism.

Reaction sequence 1
1. alpha-D-Glucose => alpha-D-Glucose 6-phosphate. ATP + alpha-D-Glucose <=> ADP + alpha-D-Glucose 6-phosphate (R01786, EC 2.7.1.2). Catalysed by glucokinase: glk (c2927).
2. alpha-D-Glucose 6-phosphate <=> D-Fructose 6-phosphate (R13199, EC 5.3.1.9). Catalysed by glucose-6-phosphate isomerase: pgi (c4991).
3. D-Fructose 6-phosphate => D-Fructose 1,6-bisphosphate. ATP + D-Fructose 6-phosphate <=> ADP + D-Fructose 1,6-bisphosphate (R00756, EC 2.7.1.11). Catalysed by 6-phosphofructokinase 1: pfkA (c4867); 6-phosphofructokinase 2: pfkB (c2121).
4. D-Fructose 1,6-bisphosphate <=> Glycerone phosphate + D-Glyceraldehyde 3-phosphate (R01068, EC 4.1.2.13). Catalysed by fructose-bisphosphate aldolase, class II: fba (c3503), c4483, c4484; fructose-bisphosphate aldolase, class I: c2623.
5. Glycerone phosphate <=> D-Glyceraldehyde 3-phosphate. D-Glyceraldehyde 3-phosphate <=> Glycerone phosphate (R01015, EC 5.3.1.1). Catalysed by triosephosphate isomerase (TIM): tpiA (c4871).
6. D-Glyceraldehyde 3-phosphate <=> 3-Phospho-D-glyceroyl phosphate. D-Glyceraldehyde 3-phosphate + Orthophosphate + NAD+ <=> 3-Phospho-D-glyceroyl phosphate + NADH + H+ (R01061, EC 1.2.1.12). Catalysed by glyceraldehyde 3-phosphate dehydrogenase (phosphorylating): c1843, gapA (c2184).
7. 3-Phospho-D-glyceroyl phosphate <=> 3-Phospho-D-glycerate. ATP + 3-Phospho-D-glycerate <=> ADP + 3-Phospho-D-glyceroyl phosphate (R01512, EC 2.7.2.3). Catalysed by phosphoglycerate kinase: pgk (c3504).
8. 3-Phospho-D-glycerate <=> 2-Phospho-D-glycerate. 2-Phospho-D-glycerate <=> 3-Phospho-D-glycerate (R01518, EC 5.4.2.11, 5.4.2.12). Catalysed by 2,3-bisphosphoglycerate-dependent phosphoglycerate mutase: gpmA (c0831); 2,3-bisphosphoglycerate-independent phosphoglycerate mutase: yibO (c4438); 2,3-bisphosphoglycerate-dependent phosphoglycerate mutase: gpmB (c5482).
9. 2-Phospho-D-glycerate <=> Phosphoenolpyruvate. 2-Phospho-D-glycerate <=> Phosphoenolpyruvate + H2O (R00658, EC 4.2.1.11). Catalysed by enolase 1/2/3: eno (c3344).
10. Phosphoenolpyruvate => Pyruvate. ATP + Pyruvate <=> ADP + Phosphoenolpyruvate (R00200, EC 2.7.1.40). Catalysed by pyruvate kinase: pykF (c2071), pykA (c2268).

Reaction sequence 2
1. Oxaloacetate => Phosphoenolpyruvate. ATP + Oxaloacetate <=> ADP + Phosphoenolpyruvate + CO2 (R00341, EC 4.1.1.49). Catalysed by phosphoenolpyruvate carboxykinase (ATP): pckA (c4176).
2. Phosphoenolpyruvate <=> 2-Phospho-D-glycerate. Reaction R00658 (eno), as in step 9 of reaction sequence 1.
3. 2-Phospho-D-glycerate <=> 3-Phospho-D-glycerate. Reaction R01518 (gpmA, yibO, gpmB), as in step 8 of reaction sequence 1.
4. 3-Phospho-D-glycerate <=> 3-Phospho-D-glyceroyl phosphate. Reaction R01512 (pgk), as in step 7 of reaction sequence 1.
5. 3-Phospho-D-glyceroyl phosphate <=> D-Glyceraldehyde 3-phosphate. Reaction R01061 (c1843, gapA), as in step 6 of reaction sequence 1.
6. D-Glyceraldehyde 3-phosphate <=> Glycerone phosphate. Reaction R01015 (tpiA), as in step 5 of reaction sequence 1.
7. Glycerone phosphate + D-Glyceraldehyde 3-phosphate <=> D-Fructose 1,6-bisphosphate. Reaction R01068 (fba, c4483, c4484, c2623), as in step 4 of reaction sequence 1.
8. D-Fructose 1,6-bisphosphate => D-Fructose 6-phosphate. D-Fructose 1,6-bisphosphate + H2O <=> D-Fructose 6-phosphate + Orthophosphate (R00762, EC 3.1.3.11). Catalysed by fructose-1,6-bisphosphatase II: glpX (c4877); fructose-1,6-bisphosphatase I: fbp (c5329).

Reaction sequence 3 (genes listed for only part of it)
1. Pyruvate + Thiamin diphosphate => 2-(alpha-Hydroxyethyl)thiamine diphosphate. Pyruvate + Thiamin diphosphate <=> 2-(alpha-Hydroxyethyl)thiamine diphosphate + CO2 (R00014, EC 1.2.4.1). Catalysed by pyruvate dehydrogenase E1 component: aceE (c0142).
2. 2-(alpha-Hydroxyethyl)thiamine diphosphate + Enzyme N6-(lipoyl)lysine <=> [Dihydrolipoyllysine-residue acetyltransferase] S-acetyldihydrolipoyllysine + Thiamin diphosphate (R03270, EC 1.2.4.1). Catalysed by pyruvate dehydrogenase E1 component: aceE.
3. [Dihydrolipoyllysine-residue acetyltransferase] S-acetyldihydrolipoyllysine <=> Acetyl-CoA + Enzyme N6-(dihydrolipoyl)lysine. Reaction R02569. No gene is listed for this step.
  Alternative to steps 1-3: Pyruvate => Acetyl-CoA. Pyruvate + CoA + NAD+ <=> Acetyl-CoA + CO2 + NADH + H+ (R00209, EC 1.2.1.104). Catalysed by pyruvate dehydrogenase E1 component: aceE; dihydrolipoyl dehydrogenase: lpdA (c0145), c5035. Alternatively: 2 Reduced ferredoxin + Acetyl-CoA + CO2 + 2 H+ <=> 2 Oxidized ferredoxin + Pyruvate + CoA (R01196, EC 1.2.7.1). Catalysed by pyruvate-ferredoxin/flavodoxin oxidoreductase: ydbK (c1823). Alternatively: Pyruvate + CoA + Oxidized flavodoxin <=> Acetyl-CoA + CO2 + Reduced flavodoxin (R10866, EC 1.2.8.1). Catalysed by pyruvate-ferredoxin/flavodoxin oxidoreductase: ydbK.
4. Enzyme N6-(dihydrolipoyl)lysine <=> Enzyme N6-(lipoyl)lysine. Enzyme N6-(dihydrolipoyl)lysine + NAD+ <=> Enzyme N6-(lipoyl)lysine + NADH + H+ (R07618, EC 1.8.1.4). Catalysed by dihydrolipoyl dehydrogenase: lpdA, c5035.

Further reactions
  alpha-D-Glucose <=> beta-D-Glucose (R01602, EC 5.1.3.3). Catalysed by aldose 1-epimerase: galM (c0832), c4831.
  beta-D-Glucose => beta-D-Glucose 6-phosphate. ATP + beta-D-Glucose <=> ADP + beta-D-Glucose 6-phosphate (R01600, EC 2.7.1.2). Catalysed by glucokinase: glk.
  alpha-D-Glucose 6-phosphate <=> beta-D-Glucose 6-phosphate (R02739, EC 5.1.3.15, 5.3.1.9). Catalysed by glucose-6-phosphate 1-epimerase: yeaD (c2185); glucose-6-phosphate isomerase: pgi.
  alpha-D-Glucose 6-phosphate <=> beta-D-Fructose 6-phosphate (R02740, EC 5.3.1.9). Catalysed by glucose-6-phosphate isomerase: pgi.
  Pyruvate <=> Phosphoenolpyruvate. ATP + Pyruvate + H2O <=> AMP + Phosphoenolpyruvate + Orthophosphate (R00199, EC 2.7.9.2). Catalysed by pyruvate, water dikinase: ppsA (c2098).
  Acetate => Acetyl-CoA. ATP + Acetate + CoA <=> AMP + Diphosphate + Acetyl-CoA (R00235, EC 6.2.1.1). Catalysed by acetyl-CoA synthetase: acs (c5064).
  Acetaldehyde <=> Acetate. Acetaldehyde + NADP+ + H2O <=> Acetate + NADPH + H+ (R00711, EC 1.2.1.-). Catalysed by aldehyde dehydrogenase: aldB (c4408).
  (S)-Lactate <=> Pyruvate. (S)-Lactate + NAD+ <=> Pyruvate + NADH + H+ (R00703, EC 1.1.1.27). Catalysed by L-lactate dehydrogenase: c5039.
  Ethanol <=> Acetaldehyde. Ethanol + NADP+ <=> Acetaldehyde + NADPH + H+ (R00746, EC 1.1.1.2). Catalysed by alcohol/geraniol dehydrogenase (NADP+): yjgB (c5370); alcohol dehydrogenase (NADP+): yahK (c0447).
  Ethanol <=> Acetaldehyde. Ethanol + NAD+ <=> Acetaldehyde + NADH + H+ (R00754, EC 1.1.1.1). Catalysed by S-(hydroxymethyl)glutathione dehydrogenase / alcohol dehydrogenase: adhC (c0465); alcohol dehydrogenase: eutG (c2978); acetaldehyde dehydrogenase / alcohol dehydrogenase: adhE (c1705); alcohol dehydrogenase, propanol-preferring: adhP (c1911); alcohol dehydrogenase: yiaY (c4410).
  D-Glucose 1-phosphate => alpha-D-Glucose. D-Glucose 1-phosphate + H2O <=> alpha-D-Glucose + Orthophosphate (R00947, EC 3.1.3.10). Catalysed by glucose-1-phosphatase: agp (c1137); glucose-1-phosphatase: yihX (c4832).
  D-Glucose 1-phosphate <=> alpha-D-Glucose 6-phosphate (R00959, EC 5.4.2.2). Catalysed by phosphoglucomutase: pgm (c0775).
  D-Glucose => alpha-D-Glucose 6-phosphate. Protein N(pi)-phospho-L-histidine + D-Glucose <=> Protein histidine + alpha-D-Glucose 6-phosphate (R02738, EC 2.7.1.199). Catalysed by sugar PTS system EIIA component: crr (c2952); glucose PTS system EIICB or EIICBA component: ptsG (c1373); maltose/glucose PTS system EIICB component: malX (c2013), c3408; glucose PTS system EIICBA or EIICB component: c4758.
  Salicin => Salicin 6-phosphate. Protein N(pi)-phospho-L-histidine + Salicin <=> Protein histidine + Salicin 6-phosphate (R04394, EC 2.7.1.-). Catalysed by sugar PTS system EIIA component: crr.
  Salicin 6-phosphate => beta-D-Glucose 6-phosphate. Salicin 6-phosphate + H2O <=> Salicyl alcohol + beta-D-Glucose 6-phosphate (R05134, EC 3.2.1.86). Catalysed by 6-phospho-beta-glucosidase: celF (c2133); 6-phospho-beta-glucosidase: c1955, bglA (c3482), bglB (c4643).
  Arbutin => Arbutin 6-phosphate. Protein N(pi)-phospho-L-histidine + Arbutin <=> Protein histidine + Arbutin 6-phosphate (R05132, EC 2.7.1.-). Catalysed by sugar PTS system EIIA component: crr.
  Arbutin 6-phosphate => beta-D-Glucose 6-phosphate. Arbutin 6-phosphate + H2O <=> Hydroquinone + beta-D-Glucose 6-phosphate (R05133, EC 3.2.1.86). Catalysed by 6-phospho-beta-glucosidase: celF; 6-phospho-beta-glucosidase: c1955, bglA, bglB.

Compounds on the reference map, across all species
Pyruvate; Acetyl-CoA; D-Glucose; Acetate; Oxaloacetate; Thiamin diphosphate; Phosphoenolpyruvate; Acetaldehyde; D-Fructose 6-phosphate; D-Glucose 1-phosphate; Glycerone phosphate; D-Glyceraldehyde 3-phosphate; (S)-Lactate; 3-Phospho-D-glycerate; beta-D-Glucose; 3-Phospho-D-glyceroyl phosphate; alpha-D-Glucose; D-Fructose 1,6-bisphosphate; Ethanol; 2-Phospho-D-glycerate; alpha-D-Glucose 6-phosphate; 2,3-Bisphospho-D-glycerate; beta-D-Glucose 6-phosphate; Salicin; 2-(alpha-Hydroxyethyl)thiamine diphosphate; Arbutin; Arbutin 6-phosphate; Salicin 6-phosphate; Enzyme N6-(lipoyl)lysine; Enzyme N6-(dihydrolipoyl)lysine; [Dihydrolipoyllysine-residue acetyltransferase] S-acetyldihydrolipoyllysine

This pathway is Glycolysis / Gluconeogenesis - Escherichia coli O6:K2:H1 CFT073 (UPEC).
KEGG pathway ecc00010
Class: Metabolism > Carbohydrate metabolism

Glycolysis is the process of converting glucose into pyruvate and generating small amounts of ATP (energy) and NADH (reducing power). It is a central pathway that produces important precursor metabolites: six-carbon compounds of glucose-6P and fructose-6P and three-carbon compounds of glycerone-P, glyceraldehyde-3P, glycerate-3P, phosphoenolpyruvate, and pyruvate. Acetyl-CoA, another important precursor metabolite, is produced by oxidative decarboxylation of pyruvate. When the enzyme genes of this pathway are examined in completely sequenced genomes, the reaction steps of three-carbon compounds from glycerone-P to pyruvate form a conserved core module, which is found in almost all organisms and which sometimes contains operon structures in bacterial genomes. Gluconeogenesis is a synthesis pathway of glucose from noncarbohydrate precursors. It is essentially a reversal of glycolysis with minor variations of alternative paths.

Modules complete in this genome
  Glycolysis, core module involving three-carbon compounds (M00002)
  Gluconeogenesis, oxaloacetate => fructose-6P (M00003)
  Glycolysis (Embden-Meyerhof pathway), glucose => pyruvate (M00001)
  Pyruvate oxidation, pyruvate => acetyl-CoA (M00307)

Related pathways
  Citrate cycle (TCA cycle); Pentose phosphate pathway; Starch and sucrose metabolism; Pyruvate metabolism; Propanoate metabolism; Carbon fixation by Calvin cycle
